Galactose metabolism in Brachyspira pilosicoli B2904
Subsystem of Path2Models BMID000000142415, a genome-scale metabolic model of Brachyspira pilosicoli B2904. It holds 22 reactions and 13 genes.
The model assigns no subsystems; reactions are grouped by the KEGG pathway of their KEGG reaction, so a group may be only a fragment of its pathway. Arrows are two-way because the pipeline did not curate directions.

reaction | equation | compartment | EC | gene rule | PMID
MNXR34277_i: alpha-D-Glucose 1-phosphate 1,6-phosphomutase | alpha-D-glucose 6-phosphate(2-) <=> alpha-D-glucose 1-phosphate(2-) | intracellular | 5.4.2.10, 5.4.2.2, 5.4.2.5, 5.4.2.6, 5.4.2.8 | B2904_orf2626 | -
MNXR56013_i: UDP-glucose:alpha-D-galactose-1-phosphate uridylyltransferase | alpha-D-galactose 1-phosphate(2-) + UDP-D-glucose(2-) <=> alpha-D-glucose 1-phosphate(2-) + UDP-alpha-D-galactose | intracellular | 2.7.7.12 | B2904_orf1382 or B2904_orf2121 | -
MNXR55998_i: UDP-glucose 4-epimerase | UDP-D-glucose(2-) <=> UDP-alpha-D-galactose | intracellular | 5.1.3.2 | B2904_orf961 | -
MNXR55540_i: UTP:alpha-D-galactose-1-phosphate uridylyltransferase | H(+) + diphosphate(3-) + UDP-alpha-D-galactose <=> H(+) + UTP (3-) + alpha-D-galactose 1-phosphate(2-) | intracellular | 2.7.7.10 | B2904_orf1382 or B2904_orf2121 | -
MNXR32659_i: ATP:D-galactose 1-phosphotransferase | H(+) + alpha-D-galactose 1-phosphate(2-) + ADP <=> ATP + D-galactopyranose | intracellular | 2.7.1.6 | B2904_orf121 or B2904_orf1421 | -
MNXR35877_i: R03634 | raffinose + D-galactopyranose <=> stachyose + H2O | intracellular | 3.2.1.22 | B2904_orf1557 or B2904_orf1586 | -
MNXR59507_i: Stachyose fructohydrolase | stachyose + H2O <=> beta-D-fructofuranose + manninotriose | intracellular | 3.2.1.26 | B2904_orf402 | -
MNXR59878_i: R05549 | melibiose + D-galactopyranose <=> manninotriose + H2O | intracellular | 3.2.1.22 | B2904_orf1557 or B2904_orf1586 | -
MNXR55928_i: sucrose glucohydrolase | sucrose + H2O <=> beta-D-fructofuranose + D-glucopyranose | intracellular | 3.2.1.10, 3.2.1.20, 3.2.1.26, 3.2.1.48 | B2904_orf204 or B2904_orf905 | -
MNXR55876_i: Raffinose fructohydrolase | H2O + raffinose <=> melibiose + beta-D-fructofuranose | intracellular | 3.2.1.26 | B2904_orf402 | -
MNXR31035_i: melibiose galactohydrolase | melibiose + H2O <=> D-glucopyranose + D-galactopyranose | intracellular | 3.2.1.20, 3.2.1.22 | B2904_orf1557 or B2904_orf1586 | -
MNXR32322_i: Raffinose galactohydrolase | H2O + raffinose <=> sucrose + D-galactopyranose | intracellular | 3.2.1.22 | B2904_orf1557 or B2904_orf1586 | -
MNXR31560_i: Galactosylglycerol galactohydrolase | H2O + 3-beta-D-galactosyl-sn-glycerol <=> alditol + D-galactopyranose | intracellular | 3.2.1.22 | B2904_orf1557 or B2904_orf1586 | -
MNXR31168_i: Epimelibiose galactohydrolase | H2O + Epimelibiose <=> D-mannopyranose + D-galactopyranose | intracellular | 3.2.1.22 | B2904_orf1557 or B2904_orf1586 | -
MNXR55703_i: Melibiitol galactohydrolase | H2O + 1-O-β-D-glucopyranosyl-D-mannitol <=> D-glucitol + D-galactopyranose | intracellular | 3.2.1.22 | B2904_orf1557 or B2904_orf1586 | -
MNXR31508_i: 3-O-alpha-D-Galactosyl-1D-myo-inositol galactohydrolase | H2O + alpha-D-galactosyl-(1->3)-1D-myo-inositol <=> myo-inositol + D-galactopyranose | intracellular | 3.2.1.22 | B2904_orf1557 or B2904_orf1586 | -
MNXR59464_i: UTP:D-Tagatose 6-phosphate 1-phosphotransferase | 2 H(+) + D-tagatose 1,6-bisphosphate + UDP <=> UTP (3-) + D-tagatofuranose 6-phosphate(2-) | intracellular | 2.7.1.11 | B2904_orf467 | -
MNXR4173_i: ATP:D-tagatose-6-phosphate 1-phosphotransferase | H(+) + D-tagatose 1,6-bisphosphate + ADP <=> ATP + D-tagatofuranose 6-phosphate(2-) | intracellular | 2.7.1.11, 2.7.1.144, 2.7.1.145, 2.7.1.56 | B2904_orf467 | -
MNXR59463_i: CTP:D-Tagatose 6-phosphate 1-phosphotransferase | 2 H(+) + D-tagatose 1,6-bisphosphate + CDP <=> CTP(3-) + D-tagatofuranose 6-phosphate(2-) | intracellular | 2.7.1.11 | B2904_orf467 | -
MNXR59465_i: ITP:D-Tagatose 6-phosphate 1-phosphotransferase | 2 H(+) + D-tagatose 1,6-bisphosphate + IDP <=> ITP(3-) + D-tagatofuranose 6-phosphate(2-) | intracellular | 2.7.1.11 | B2904_orf467 | -
MNXR14890_i: ATP:alpha-D-glucose 6-phosphotransferase | H(+) + alpha-D-glucose 6-phosphate(2-) + ADP <=> ATP + alpha-D-glucose | intracellular | 2.7.1.1, 2.7.1.2 | B2904_orf2275 | -
MNXR14892_i: alpha-D-Glucose 6-phosphate phosphohydrolase | H2O + alpha-D-glucose 6-phosphate(2-) <=> phosphate + alpha-D-glucose | intracellular | 3.1.3.9 | B2904_orf2275 | -

Genes: B2904_orf2626, B2904_orf2275, B2904_orf1557, B2904_orf1586, B2904_orf467, B2904_orf402, B2904_orf204, B2904_orf905, B2904_orf961, B2904_orf1382, B2904_orf2121, B2904_orf121, B2904_orf1421